Lysine metabolism in Bacillus nealsonii AAU1
Subsystem of AGORA 1.03 Bacillus nealsonii AAU1, a genome-scale metabolic model of Bacillus nealsonii AAU1. It holds 7 reactions and 7 genes.

1. Lysine biosynthesis AAA pathway 2/AcetylCoA to Lysine
   N2-Acetyl-L-aminoadipyl-delta-phosphate + NADPH → N2-Acetyl-L-aminoadipate semialdehyde + NADP+ + phosphate  (cytosol)
   Genes: g.31084.CDS.132

2. Acetyl-L,L-diaminopimelate aminotransferase
   2-Oxoglutarate + N6-Acetyl-LL-2,6-diaminoheptanedioate ⇌ N Acetyl L 2 amino 6 oxopimelate + L-glutamate(1-)  (cytosol)
   Genes: g.31084.CDS.322

3. N-acetyl-L,L-diaminopimelate deacetylase irreversible
   H2O + N6-Acetyl-LL-2,6-diaminoheptanedioate → LL-2,6-Diaminoheptanedioate + acetate  (cytosol)
   Genes: g.31084.CDS.979

4. diaminopimelate epimerase, EC 5.1.1.7
   LL-2,6-Diaminoheptanedioate ⇌ meso-2,6-Diaminoheptanedioate  (cytosol)
   Genes: g.31084.CDS.3122

5. diaminopimelate decarboxylase, EC 4.1.1.20
   meso-2,6-Diaminoheptanedioate + H+ → CO2 + L-lysinium(1+)  (cytosol)
   Genes: g.31084.CDS.2274

6. lysine decarboxylase, EC 4.1.1.18
   H+ + L-lysinium(1+) → 1,5-Diaminopentane + CO2  (cytosol)
   Genes: g.31084.CDS.4979 or g.31084.CDS.470

7. L-2-Amino-6-oxopimelate conversion to 2,3,4,5-Tetrahydrodipicolinate (spontaneous)
   L-2-Amino-6-oxopimelate → H2O + H+ + 2,3,4,5-Tetrahydrodipicolinate  (cytosol)
   Genes: unknown gene

Genes: g.31084.CDS.132, g.31084.CDS.322, g.31084.CDS.979, g.31084.CDS.2274, g.31084.CDS.3122, g.31084.CDS.4979, g.31084.CDS.470